One subsystem of SGB_008 (petemeng/metagenomics-best-practices), a genome-scale metabolic model of an organism or community that the file does not name: 5 reactions.
The model file names no subsystems; reactions are grouped by the subsystem or pathway that their identifiers have in BiGG, VMH, KEGG or MetaCyc, so a group may be only a fragment of its pathway.

reaction | equation | compartment | EC | gene rule | PMID
LPPG:Fo 2-phospho-L-lactate transferase | 7,8-didemethyl-8-hydroxy-5-deazariboflavin + lactyl-(2)-diphospho-(5')-guanosine => H+ + GMP + 10-[(2S,3S,4R)-5-{[(1S)-1-carboxylatoethyl phosphonato]oxy}-2,3,4-trihydroxypentyl]-8-hydroxy- 2,4-dioxo-2H,3H,4H,10H-pyrimido[4,5-b]quinolin-3-ide | cytosol | - | - | -
gamma-F420-0:gamma-L-glutamate ligase | GTP + L-Glutamate + 10-[(2S,3S,4R)-5-{[(1S)-1-carboxylatoethyl phosphonato]oxy}-2,3,4-trihydroxypentyl]-8-hydroxy- 2,4-dioxo-2H,3H,4H,10H-pyrimido[4,5-b]quinolin-3-ide => Phosphate + H+ + GDP + Coenzyme F420-1 | cytosol | - | - | -
gamma-F420-1:gamma-L-glutamate ligase | GTP + L-Glutamate + Coenzyme F420-1 => Phosphate + H+ + GDP + Coenzyme F420-2 | cytosol | - | - | -
coenzyme F390 synthetase (ATP) | ATP + Coenzyme F420-2 => PPi + H+ + coenzyme F390 (adenosine) | cytosol | - | - | -
coenzyme F390 synthetase (GTP) | GTP + Coenzyme F420-2 => PPi + H+ + coenzyme F390 (guanosine) | cytosol | - | - | -

Subsystem: Vitamins & Cofactor Biosynthesis